lane122s000519_bin.3.s (franciscozorrilla/soil_auxo): Fructose and mannose metabolism
Organism: an organism or community that the file does not name
3 reactions and 3 genes.
The model file names no subsystems; reactions are grouped by the subsystem or pathway that their identifiers have in BiGG, VMH, KEGG or MetaCyc, so a group may be only a fragment of its pathway.

- ATP + D-Galactose → ADP + D-Galactose 6-phosphate + H+ in the cytosol. A6PAG, no gene assigned.
- D-Fructose 1-phosphate ⇌ Dihydroxyacetone phosphate + D-Glyceraldehyde in the cytosol. D Fructose 1 phosphate D glyceraldehyde 3 phosphate lyase (EC 4.1.2.13), encoded by NODE_4_length_341324_cov_61_954277_201.
- NAD+ + D-Sorbitol → D-Fructose + H+ + NADH in the cytosol. D sorbitol dehydrogenase  D fructose producing (EC 1.1.1.14, 1.1.1.15), encoded by NODE_6_length_251609_cov_64_146280_201 or NODE_8_length_245290_cov_68_126914_22.